Exchange and demand reactions in Saccharomyces cerevisiae S288C
Subsystem of Results_151006_Aerobic_0.25_iMM904_NADcorrected_1127_FTHFLm_g_m_n_c (tlawrence3/Tasmanian-Devil), a genome-scale metabolic model of Saccharomyces cerevisiae S288C. It holds 80 reactions.

Boundary reactions, extracellular space, both ways: 1 3 beta D Glucan; 2_Hydroxybutyrate; 2_methylbutyraldehyde; 2 methyl 1 butanol; 2_methylpropanal; 2_phenylethanol; 3 Carboxy 3 hydroxy 4 methylpentanoate; 3_Methylbutanal; S 3 Methyl 2 oxopentanoate; 4_Aminobutanoate; 4_Aminobenzoate; L_Arabinitol; Acetate; Acetaldehyde; Adenosine; 2_Oxoglutarate; L_Alanine; L_Arabinose; L_Asparagine; L_Aspartate; R R 2 3 Butanediol; Citrate; CO2; Deoxyadenosine; Deoxyguanosine; Deoxyinosine; dTTP; Deoxyuridine; Ethanol; Formate; D_Fructose; Fumarate; D_Galactose; D Glucosamine 6 phosphate; Glycolaldehyde; D_Glucose; Glyoxylate; Glycine; Glycerol; Guanosine; Oxidized_glutathione; L_Histidine; Hypoxanthine; Isoamyl_alcohol; isobutyl_alcohol; Indole 3 acetaldehyde; Indole 3 ethanol; Inosine; D_Lactate; L_Lactate; L_Lysine; L_Malate; D_Mannose; Nicotinamide adenine dinucleotide phosphate; Oxaloacetate; Ornithine; Phenylacetaldehyde; Adenosine 3 5 bisphosphate; L_Phenylalanine; R Pantothenate; L_Proline; Putrescine; Pyruvate; Riboflavin; D_Sorbitol; L_Sorbitol; L_Sorbose; Succinate; Sucrose; Thiamin; Thymine; Thymidine; Trehalose; tetradecanoate n C140; L_Tyrosine; Uridine; Xanthine; Xanthosine; D_Xylose; Xylitol.